Sulfur cycle - Flavobacterium indicum
KEGG pathway fin01320
Organism: Flavobacterium indicum (Prokaryotes > Bacteria > Bacteroidota > Flavobacterium)
Projected from a reference pathway through KEGG orthologs, so not all of it need apply to this organism.
Class: Pathway map

Reactions
- Sulfite => Hydrogen sulfide. Hydrogen sulfide + 3 NADP+ + 3 H2O <=> Sulfite + 3 NADPH + 3 H+ (R00858, EC 1.8.1.2). Catalysed by sulfite reductase (NADPH) flavoprotein alpha-component: KQS_08675.
